One subsystem of 85962.8 (emmamglass/Bacterial_Pathogens_GENRE_Database), a genome-scale metabolic model of Helicobacter pylori 26695: 6 reactions and 5 genes.
The model file names no subsystems; reactions are grouped by the subsystem or pathway that their identifiers have in BiGG, VMH, KEGG or MetaCyc, so a group may be only a fragment of its pathway.
Identifiers like hpy:HP0098 are KEGG genes, often of other species, which seem to stand in for this genome's matching genes.

1. O-Phospho-4-hydroxy-L-threonine phospho-lyase (adding water), EC 4.2.3.1
   4-(Phosphonooxy)-threonine + H2O -> 4-Hydroxy-L-threonine + Phosphate  (cytosol)
   Genes: hpy:HP0098

2. NAD-dependent threonine 4-phosphate dehydrogenase, EC 1.1.1.262
   NAD + 4-(Phosphonooxy)-threonine <-> 2-Amino-3-oxo-4-phosphonooxybutyrate + NADH + H+  (cytosol)
   Genes: rhj:HZY79_12550 or hpy:HP1583

3. rxn05116
   H+ + 2-Amino-3-oxo-4-phosphonooxybutyrate -> CO2 + 3-Amino-2-oxopropyl phosphate  (cytosol)
   Genes: rhj:HZY79_12550 or hpy:HP1583

4. pyridoxine 5'-phosphate synthase, EC 2.6.99.2
   3-Amino-2-oxopropyl phosphate + 1-deoxy-D-xylulose5-phosphate -> Pyridoxine phosphate + 2 H2O + Phosphate + H+  (cytosol)
   Genes: hpy:HP1582

5. PYRIDOXINE-4-DEHYDROGENASE-RXN, EC 1.1.1.65
   Pyridoxol + NADP <-> Pyridoxal + NADPH + H+  (cytosol)
   Genes: bur:Bcep18194_B2855

6. ATP:pyridoxal 5'-phosphotransferase, EC 2.7.1.35
   ATP + Pyridoxal <-> Pyridoxal phosphate + ADP + H+  (cytosol)

Subsystem: Vitamin B6 metabolism